382_genome (pavan-kumar-s/community_modelling): L-asparagine degradation III (mammalian)
Organism: an organism or community that the file does not name
8 reactions and 5 genes.

1. L-Asparagine amidohydrolase, EC 3.5.1.38, 3.5.1.1
   H2O + L-Asparagine => NH3 + L-Aspartate  (cytosol)
   Genes: NODE_1_1601644_1600751

2. L-Aspartate:2-oxoglutarate aminotransferase, EC 2.6.1.1
   2-Oxoglutarate + L-Aspartate <=> L-Glutamate + Oxaloacetate  (cytosol)
   Genes: NODE_1_2855921_2857111 or NODE_2_78415_77228

3. L-Phenylalanine:2-oxoglutarate aminotransferase, EC 2.6.1.57
   2-Oxoglutarate + L-Phenylalanine <=> L-Glutamate + Phenylpyruvate  (cytosol)
   Genes: NODE_1_2855921_2857111 or NODE_2_78415_77228

4. L-Tyrosine:2-oxoglutarate aminotransferase, EC 2.6.1.57
   2-Oxoglutarate + L-Tyrosine <=> L-Glutamate + p-hydroxyphenylpyruvate  (cytosol)
   Genes: NODE_1_2855921_2857111 or NODE_2_78415_77228

5. L-Cysteine:2-oxoglutarate aminotransferase, EC 2.6.1.3
   2-Oxoglutarate + L-Cysteine <=> L-Glutamate + Mercaptopyruvate  (cytosol)
   Genes: NODE_1_2855921_2857111 or NODE_2_78415_77228

6. L-Cysteate:2-oxoglutarate aminotransferase, EC 2.6.1.1
   2-Oxoglutarate + L-Cysteate <=> L-Glutamate + 3-Sulfopyruvate  (cytosol)
   Genes: NODE_1_2855921_2857111 or NODE_2_78415_77228

7. 3-Sulfino-L-alanine:2-oxoglutarate aminotransferase, EC 2.6.1.1
   2-Oxoglutarate + 3-Sulfinoalanine <=> L-Glutamate + 3-Sulfinopyruvate  (cytosol)
   Genes: NODE_1_2855921_2857111 or NODE_2_78415_77228

8. L-erythro-4-Hydroxyglutamate:2-oxoglutarate aminotransferase, EC 2.6.1.1
   2-Oxoglutarate + (2S,4R)-2-amino-4-hydroxypentanedioate <=> L-Glutamate + (2R)-2-hydroxy-4-oxopentanedioate  (cytosol)
   Genes: NODE_1_2855921_2857111 or NODE_1_907819_907097 or NODE_1_1822313_1821546 or NODE_2_78415_77228